# Microbial metabolism in diverse environments - Vulpes lagopus (Arctic fox) (part 1 of 2)
KEGG pathway vlg01120
Organism: Vulpes lagopus (Arctic fox) (Eukaryotes > Animals > Mammals > Carnivora)
Projected from a reference pathway through KEGG orthologs, so not all of it need apply to this organism.
Class: Pathway map

Pentose phosphate pathway (Pentose phosphate cycle) (module M00004, complete in this genome)
(1) beta-D-Glucose 6-phosphate <=> D-Glucono-1,5-lactone 6-phosphate. beta-D-Glucose 6-phosphate + NADP+ <=> D-Glucono-1,5-lactone 6-phosphate + NADPH + H+ (R02736, EC 1.1.1.363, 1.1.1.49). Catalysed by glucose-6-phosphate 1-dehydrogenase: G6PD (121482778). Alternatively: beta-D-Glucose 6-phosphate + NAD+ <=> D-Glucono-1,5-lactone 6-phosphate + NADH + H+ (R10907, EC 1.1.1.363). Catalysed by glucose-6-phosphate 1-dehydrogenase: G6PD.
(2) D-Glucono-1,5-lactone 6-phosphate <=> 6-Phospho-D-gluconate. D-Glucono-1,5-lactone 6-phosphate + H2O <=> 6-Phospho-D-gluconate (R02035, EC 3.1.1.31). Catalysed by 6-phosphogluconolactonase: PGLS (121495792).
(3) 6-Phospho-D-gluconate <=> D-Ribulose 5-phosphate. 6-Phospho-D-gluconate + NADP+ <=> D-Ribulose 5-phosphate + CO2 + NADPH + H+ (R01528, EC 1.1.1.44). Catalysed by 6-phosphogluconate dehydrogenase: PGD (121497129). Alternatively: 6-Phospho-D-gluconate + NAD+ <=> D-Ribulose 5-phosphate + CO2 + NADH + H+ (R10221, EC 1.1.1.343). Catalysed by 6-phosphogluconate dehydrogenase: PGD.
(4) D-Ribulose 5-phosphate <=> D-Xylulose 5-phosphate (R01529, EC 5.1.3.1). Catalysed by ribulose-phosphate 3-epimerase: RPE (121480607).
(5) From the product of step 3: D-Ribulose 5-phosphate <=> D-Ribose 5-phosphate. D-Ribose 5-phosphate <=> D-Ribulose 5-phosphate (R01056, EC 5.3.1.6). Catalysed by ribose 5-phosphate isomerase A: RPIA (121491642).
(6) D-Ribose 5-phosphate + D-Xylulose 5-phosphate <=> Sedoheptulose 7-phosphate + D-Glyceraldehyde 3-phosphate. Sedoheptulose 7-phosphate + D-Glyceraldehyde 3-phosphate <=> D-Ribose 5-phosphate + D-Xylulose 5-phosphate (R01641, EC 2.2.1.1). Catalysed by transketolase: 121475036, TKTL1 (121483092), 121483777, 121489479, TKT (121495453).
(7) Sedoheptulose 7-phosphate + D-Glyceraldehyde 3-phosphate <=> D-Erythrose 4-phosphate + D-Fructose 6-phosphate (R08575, EC 2.2.1.2). Catalysed by transaldolase: TALDO1 (121471433).
(8) D-Erythrose 4-phosphate + D-Xylulose 5-phosphate <=> D-Fructose 6-phosphate + D-Glyceraldehyde 3-phosphate. D-Fructose 6-phosphate + D-Glyceraldehyde 3-phosphate <=> D-Erythrose 4-phosphate + D-Xylulose 5-phosphate (R01067, EC 2.2.1.1). Catalysed by transketolase: 121475036, TKTL1, 121483777, 121489479, TKT.
(9) D-Fructose 6-phosphate <=> alpha-D-Glucose 6-phosphate. alpha-D-Glucose 6-phosphate <=> D-Fructose 6-phosphate (R13199, EC 5.3.1.9). Catalysed by glucose-6-phosphate isomerase: GPI (121483509).
(10) alpha-D-Glucose 6-phosphate <=> beta-D-Glucose 6-phosphate (R02739, EC 5.3.1.9). Catalysed by glucose-6-phosphate isomerase: GPI.

Reductive pentose phosphate cycle (Calvin cycle) (module M00165, partly present)
(1) CO2 + D-Ribulose 1,5-bisphosphate <=> 3-Phospho-D-glycerate. Reaction R00024. No gene is listed for this step.
(2) 3-Phospho-D-glycerate <=> 3-Phospho-D-glyceroyl phosphate. ATP + 3-Phospho-D-glycerate <=> ADP + 3-Phospho-D-glyceroyl phosphate (R01512, EC 2.7.2.3). Catalysed by phosphoglycerate kinase: PGK1 (121483226), PGK2 (121487521).
(3) 3-Phospho-D-glyceroyl phosphate <=> D-Glyceraldehyde 3-phosphate. D-Glyceraldehyde 3-phosphate + Orthophosphate + NAD+ <=> 3-Phospho-D-glyceroyl phosphate + NADH + H+ (R01061, EC 1.2.1.12). Catalysed by glyceraldehyde 3-phosphate dehydrogenase (phosphorylating): 121476189, 121476418, 121477390, 121477393, 121477474, GAPDH (121480391), 121482630, 121486463, 121486665, 121487089, 121487134, 121490980, 121494385, 121495262, 121495428, 121495902.
(4) D-Glyceraldehyde 3-phosphate <=> Glycerone phosphate (R01015, EC 5.3.1.1). Catalysed by triosephosphate isomerase (TIM): TPI1 (121479876), 121496482.
(5) D-Glyceraldehyde 3-phosphate + Glycerone phosphate <=> D-Fructose 1,6-bisphosphate. D-Fructose 1,6-bisphosphate <=> Glycerone phosphate + D-Glyceraldehyde 3-phosphate (R01068, EC 4.1.2.13). Catalysed by fructose-bisphosphate aldolase, class I: ALDOC (121472682), ALDOA (121486546), 121494322, ALDOB (121494902), 121495195, 121498168.
(6) D-Fructose 1,6-bisphosphate <=> D-Fructose 6-phosphate. D-Fructose 1,6-bisphosphate + H2O <=> D-Fructose 6-phosphate + Orthophosphate (R00762, EC 3.1.3.11). Catalysed by fructose-1,6-bisphosphatase I: FBP1 (121484494), FBP2 (121484789).
(7) D-Fructose 6-phosphate + D-Glyceraldehyde 3-phosphate <=> D-Erythrose 4-phosphate + D-Xylulose 5-phosphate. Reaction R01067 (121475036, TKTL1, 121483777, 121489479, TKT), as in step 8 of module M00004.
(8) D-Erythrose 4-phosphate + Glycerone phosphate <=> Sedoheptulose 1,7-bisphosphate. Sedoheptulose 1,7-bisphosphate <=> Glycerone phosphate + D-Erythrose 4-phosphate (R01829, EC 4.1.2.13). Catalysed by fructose-bisphosphate aldolase, class I: ALDOC, ALDOA, 121494322, ALDOB, 121495195, 121498168.
(9) From the product of step 7: D-Erythrose 4-phosphate + D-Fructose 6-phosphate <=> Sedoheptulose 7-phosphate + D-Glyceraldehyde 3-phosphate. Reaction R08575 (TALDO1), as in step 7 of module M00004.
(10) From the product of step 8: Sedoheptulose 1,7-bisphosphate <=> Sedoheptulose 7-phosphate. Reaction R01845. No gene is listed for this step.
(11) Sedoheptulose 7-phosphate + D-Glyceraldehyde 3-phosphate <=> D-Ribose 5-phosphate + D-Xylulose 5-phosphate. Reaction R01641 (121475036, TKTL1, 121483777, 121489479, TKT), as in step 6 of module M00004.
(12) D-Ribose 5-phosphate <=> D-Ribulose 5-phosphate. Reaction R01056 (RPIA), as in step 5 of module M00004.
(13) From the product of step 11: D-Xylulose 5-phosphate <=> D-Ribulose 5-phosphate. Reaction R01529 (RPE), as in step 4 of module M00004.
(14) D-Ribulose 5-phosphate <=> D-Ribulose 1,5-bisphosphate. Reaction R01523. No gene is listed for this step.

Further reactions
Acetyl-CoA <=> Malonyl-CoA. ATP + Acetyl-CoA + HCO3- <=> ADP + Orthophosphate + Malonyl-CoA (R00742, EC 6.4.1.2). Catalysed by acetyl-CoA carboxylase / biotin carboxylase 2: ACACB (121475814); acetyl-CoA carboxylase, biotin carboxylase subunit: 121495271; acetyl-CoA carboxylase biotin carboxyl carrier protein: 121495274; acetyl-CoA carboxylase / biotin carboxylase 1: ACACA (121472547).
3-Hydroxypropionyl-CoA <=> Propenoyl-CoA. 3-Hydroxypropionyl-CoA <=> Propenoyl-CoA + H2O (R03045, EC 4.2.1.17). Catalysed by enoyl-CoA hydratase: ECHS1 (121484369); enoyl-CoA hydratase / 3-hydroxyacyl-CoA dehydrogenase / 3,2-trans-enoyl-CoA isomerase: EHHADH (121477417); enoyl-CoA hydratase / long-chain 3-hydroxyacyl-CoA dehydrogenase: HADHA (121490718).
Propanoyl-CoA <=> (S)-Methylmalonyl-CoA. ATP + Propanoyl-CoA + HCO3- <=> ADP + Orthophosphate + (S)-Methylmalonyl-CoA (R01859, EC 6.4.1.3). Catalysed by propionyl-CoA carboxylase alpha subunit: PCCA (121476987); propionyl-CoA carboxylase beta subunit: PCCB (121479122).
(S)-Methylmalonyl-CoA <=> (R)-Methylmalonyl-CoA. (R)-Methylmalonyl-CoA <=> (S)-Methylmalonyl-CoA (R02765, EC 5.1.99.1). Catalysed by methylmalonyl-CoA/ethylmalonyl-CoA epimerase: 121488836, 121496088.
(R)-Methylmalonyl-CoA <=> Succinyl-CoA (R00833, EC 5.4.99.2). Catalysed by methylmalonyl-CoA mutase: MMUT (121495391).
Succinate <=> Fumarate. Quinone + Succinate <=> Hydroquinone + Fumarate (R02164, EC 1.3.5.1). Catalysed by succinate dehydrogenase (ubiquinone) flavoprotein subunit: SDHA (121477422); succinate dehydrogenase (ubiquinone) iron-sulfur subunit: SDHB (121496660); succinate dehydrogenase (ubiquinone) cytochrome b560 subunit: SDHC (121471960), 121487600; succinate dehydrogenase (ubiquinone) membrane anchor subunit: SDHD (121499656).
Fumarate <=> (S)-Malate. (S)-Malate <=> Fumarate + H2O (R01082, EC 4.2.1.2). Catalysed by fumarate hydratase, class II: FH (121494499).
Crotonoyl-CoA <=> (S)-3-Hydroxybutanoyl-CoA. (S)-3-Hydroxybutanoyl-CoA <=> Crotonoyl-CoA + H2O (R03026, EC 4.2.1.17). Catalysed by enoyl-CoA hydratase: ECHS1; enoyl-CoA hydratase / 3-hydroxyacyl-CoA dehydrogenase / 3,2-trans-enoyl-CoA isomerase: EHHADH; enoyl-CoA hydratase / long-chain 3-hydroxyacyl-CoA dehydrogenase: HADHA.
(S)-3-Hydroxybutanoyl-CoA <=> Acetoacetyl-CoA. (S)-3-Hydroxybutanoyl-CoA + NAD+ <=> Acetoacetyl-CoA + NADH + H+ (R01975, EC 1.1.1.35). Catalysed by 3-hydroxyacyl-CoA dehydrogenase: HADH (121493114); enoyl-CoA hydratase / 3-hydroxyacyl-CoA dehydrogenase / 3,2-trans-enoyl-CoA isomerase: EHHADH.
Acetoacetyl-CoA <=> Acetyl-CoA. 2 Acetyl-CoA <=> CoA + Acetoacetyl-CoA (R00238, EC 2.3.1.9). Catalysed by acetyl-CoA C-acetyltransferase: ACAT2 (121484079), ACAT1 (121499983).
Pyruvate <=> Oxaloacetate. ATP + Pyruvate + HCO3- <=> ADP + Orthophosphate + Oxaloacetate (R00344, EC 6.4.1.1). Catalysed by pyruvate carboxylase: PC (121471275).
Oxaloacetate <=> (S)-Malate. (S)-Malate + NAD+ <=> Oxaloacetate + NADH + H+ (R00342, EC 1.1.1.37). Catalysed by malate dehydrogenase: MDH1 (121490979); malate dehydrogenase: 121480035, 121485855, MDH2 (121487994), 121494826.
2-Oxoglutarate <=> Isocitrate. Isocitrate + NADP+ <=> 2-Oxoglutarate + CO2 + NADPH + H+ (R00267, EC 1.1.1.42). Catalysed by isocitrate dehydrogenase: IDH1 (121480573), IDH2 (121489943).
Isocitrate <=> cis-Aconitate. Isocitrate <=> cis-Aconitate + H2O (R01900, EC 4.2.1.3). Catalysed by aconitate hydratase: ACO2 (121490624), ACO1 (121495390).
cis-Aconitate <=> Citrate. Citrate <=> cis-Aconitate + H2O (R01325, EC 4.2.1.3). Catalysed by aconitate hydratase: ACO2, ACO1.
Citrate <=> Acetyl-CoA. ATP + Citrate + CoA <=> ADP + Orthophosphate + Acetyl-CoA + Oxaloacetate (R00352, EC 2.3.3.8). Catalysed by ATP citrate (pro-S)-lyase: ACLY (121472941).
(2S)-Ethylmalonyl-CoA <=> (2R)-Ethylmalonyl-CoA (R09979, EC 5.1.99.1). Catalysed by methylmalonyl-CoA/ethylmalonyl-CoA epimerase: 121488836, 121496088.
Oxaloacetate + Acetyl-CoA <=> Citrate. Citrate + CoA <=> Acetyl-CoA + H2O + Oxaloacetate (R00351, EC 2.3.3.1). Catalysed by citrate synthase: CS (121491357), 121491532, 121499355.
Isocitrate <=> Oxalosuccinate. Isocitrate + NADP+ <=> Oxalosuccinate + NADPH + H+ (R01899, EC 1.1.1.42). Catalysed by isocitrate dehydrogenase: IDH1, IDH2.
Oxalosuccinate <=> 2-Oxoglutarate. Oxalosuccinate <=> 2-Oxoglutarate + CO2 (R00268, EC 1.1.1.42). Catalysed by isocitrate dehydrogenase: IDH1, IDH2.
2-Oxoglutarate <=> L-Glutamate. L-Glutamate + NADP+ + H2O <=> 2-Oxoglutarate + Ammonia + NADPH + H+ (R00248, EC 1.4.1.3). Catalysed by glutamate dehydrogenase (NAD(P)+): GLUD1 (121486305), 121491894, 121497946.
Glutaryl-CoA <=> Crotonoyl-CoA. Glutaryl-CoA + Electron-transferring flavoprotein <=> Crotonoyl-CoA + Reduced electron-transferring flavoprotein + CO2 (R02488, EC 1.3.8.6). Catalysed by glutaryl-CoA dehydrogenase: GCDH (121496083).
L-2-Aminoadipate <=> 2-Oxoadipate. L-2-Aminoadipate + 2-Oxoglutarate <=> 2-Oxoadipate + L-Glutamate (R01939, EC 2.6.1.39). Catalysed by kynurenine/2-aminoadipate aminotransferase: AADAT (121497055).
Glycine <=> L-Serine. 5,10-Methylenetetrahydrofolate + Glycine + H2O <=> Tetrahydrofolate + L-Serine (R00945, EC 2.1.2.1). Catalysed by glycine hydroxymethyltransferase: SHMT2 (121491443), SHMT1 (121499623).
L-Serine <=> Hydroxypyruvate. L-Serine + Glyoxylate <=> Hydroxypyruvate + Glycine (R00588, EC 2.6.1.45). Catalysed by alanine-glyoxylate transaminase / serine-glyoxylate transaminase / serine-pyruvate transaminase: AGXT (121497327).
Hydroxypyruvate <=> D-Glycerate. D-Glycerate + NAD+ <=> Hydroxypyruvate + NADH + H+ (R01388, EC 1.1.1.81). Catalysed by glyoxylate/hydroxypyruvate reductase: GRHPR (121495355).
D-Glycerate <=> 2-Phospho-D-glycerate. D-Glycerate + ATP <=> 2-Phospho-D-glycerate + ADP (R08572, EC 2.7.1.165). Catalysed by glycerate 2-kinase: GLYCTK (121495914).
2-Phospho-D-glycerate <=> Phosphoenolpyruvate. 2-Phospho-D-glycerate <=> Phosphoenolpyruvate + H2O (R00658, EC 4.2.1.11). Catalysed by enolase 1/2/3: ENO2 (121480388), 121482998, ENO1 (121500523), ENO3 (121500734).
5-Carboxy-2-pentenoyl-CoA <=> (3S)-3-Hydroxyadipyl-CoA. 5-Carboxy-2-pentenoyl-CoA + H2O <=> (3S)-3-Hydroxyadipyl-CoA (R06942, EC 4.2.1.17). Catalysed by enoyl-CoA hydratase: ECHS1; enoyl-CoA hydratase / 3-hydroxyacyl-CoA dehydrogenase / 3,2-trans-enoyl-CoA isomerase: EHHADH; enoyl-CoA hydratase / long-chain 3-hydroxyacyl-CoA dehydrogenase: HADHA.
(3S)-3-Hydroxyadipyl-CoA <=> 3-Oxoadipyl-CoA. (3S)-3-Hydroxyadipyl-CoA + NAD+ <=> 3-Oxoadipyl-CoA + NADH + H+ (R06941, EC 1.1.1.35). Catalysed by 3-hydroxyacyl-CoA dehydrogenase: HADH; enoyl-CoA hydratase / 3-hydroxyacyl-CoA dehydrogenase / 3,2-trans-enoyl-CoA isomerase: EHHADH.
Oxaloacetate <=> L-Aspartate. L-Aspartate + 2-Oxoglutarate <=> Oxaloacetate + L-Glutamate (R00355, EC 2.6.1.1). Catalysed by aspartate aminotransferase, cytoplasmic: GOT1 (121484366), 121487018, GOT1L1 (121489476); aspartate aminotransferase, mitochondrial: GOT2 (121497840).
Pyruvate <=> L-Alanine. L-Alanine + 2-Oxoglutarate <=> Pyruvate + L-Glutamate (R00258, EC 2.6.1.2). Catalysed by alanine transaminase: GPT2 (121481191), GPT (121498708).
Acetate <=> Acetyl-CoA. ATP + Acetate + CoA <=> AMP + Diphosphate + Acetyl-CoA (R00235, EC 6.2.1.1). Catalysed by acetyl-CoA synthetase: ACSS2 (121478091), ACSS1 (121478638).
Formate + Tetrahydrofolate <=> 10-Formyltetrahydrofolate. Tetrahydrofolate + Formate + ATP <=> ADP + Orthophosphate + 10-Formyltetrahydrofolate (R00943, EC 6.3.4.3). Catalysed by methylenetetrahydrofolate dehydrogenase (NADP+) / methenyltetrahydrofolate cyclohydrolase / formyltetrahydrofolate synthetase: MTHFD1 (121493082).
10-Formyltetrahydrofolate <=> 5,10-Methenyltetrahydrofolate. 5,10-Methenyltetrahydrofolate + H2O <=> 10-Formyltetrahydrofolate + H+ (R01655, EC 3.5.4.9). Catalysed by methylenetetrahydrofolate dehydrogenase (NADP+) / methenyltetrahydrofolate cyclohydrolase / formyltetrahydrofolate synthetase: MTHFD1.
5,10-Methenyltetrahydrofolate <=> 5,10-Methylenetetrahydrofolate. 5,10-Methylenetetrahydrofolate + NADP+ <=> 5,10-Methenyltetrahydrofolate + NADPH (R01220, EC 1.5.1.5). Catalysed by methylenetetrahydrofolate dehydrogenase (NADP+) / methenyltetrahydrofolate cyclohydrolase / formyltetrahydrofolate synthetase: MTHFD1.
(2R)-3-Sulfolactate <=> 3-Sulfopyruvate. (2R)-3-Sulfolactate + NAD+ <=> 3-Sulfopyruvate + NADH + H+ (R07136, EC 1.1.1.37). Catalysed by malate dehydrogenase: MDH1; malate dehydrogenase: 121480035, 121485855, MDH2, 121494826.
L-Aspartate <=> 4-Phospho-L-aspartate. ATP + L-Aspartate <=> ADP + 4-Phospho-L-aspartate (R00480, EC 2.7.2.4). Catalysed by aspartate kinase: 121495280.
3-Oxopropanoate <=> Acetyl-CoA. 3-Oxopropanoate + CoA + NAD+ <=> Acetyl-CoA + CO2 + NADH + H+ (R00705, EC 1.2.1.18, 1.2.1.27). Catalysed by malonate-semialdehyde dehydrogenase (acetylating) / methylmalonate-semialdehyde dehydrogenase: ALDH6A1 (121493321).
3-Oxopropanoate <=> Acetyl-CoA. 3-Oxopropanoate + CoA + NADP+ <=> Acetyl-CoA + CO2 + NADPH + H+ (R00706, EC 1.2.1.18). Catalysed by malonate-semialdehyde dehydrogenase (acetylating) / methylmalonate-semialdehyde dehydrogenase: ALDH6A1.
Glycerone <=> Glycerone phosphate. ATP + Glycerone <=> ADP + Glycerone phosphate (R01011, EC 2.7.1.29). Catalysed by triose/dihydroxyacetone kinase / FAD-AMP lyase (cyclizing): TKFC (121501750).
D-Fructose 6-phosphate <=> D-Fructose 1,6-bisphosphate. ATP + D-Fructose 6-phosphate <=> ADP + D-Fructose 1,6-bisphosphate (R00756, EC 2.7.1.11). Catalysed by 6-phosphofructokinase 1: PFKL (121479487), PFKM (121479661), PFKP (121497619).
(S)-Malate <=> Pyruvate + CO2. (S)-Malate + NADP+ <=> Pyruvate + CO2 + NADPH + H+ (R00216, EC 1.1.1.40). Catalysed by malate dehydrogenase (oxaloacetate-decarboxylating)(NADP+): ME3 (121476001), ME1 (121489466).
Sulfate <=> Adenylyl sulfate. ATP + Sulfate <=> Diphosphate + Adenylyl sulfate (R00529, EC 2.7.7.4). Catalysed by 3'-phosphoadenosine 5'-phosphosulfate synthase: PAPSS2 (121475411), PAPSS1 (121493771).
Adenylyl sulfate <=> 3'-Phosphoadenylyl sulfate. ATP + Adenylyl sulfate <=> ADP + 3'-Phosphoadenylyl sulfate (R00509, EC 2.7.1.25). Catalysed by 3'-phosphoadenosine 5'-phosphosulfate synthase: PAPSS2, PAPSS1.
Acetaldehyde <=> Acetate. Acetaldehyde + NAD+ + H2O <=> Acetate + NADH + H+ (R00710, EC 1.2.1.3). Catalysed by aldehyde dehydrogenase (NAD+): ALDH2 (121475533), 121482369, ALDH16A1 (121484865), ALDH1B1 (121495509), ALDH3A2 (121499491); aldehyde dehydrogenase family 9 member A1: ALDH9A1 (121471727); aldehyde dehydrogenase family 7 member A1: ALDH7A1 (121494986).
Acetaldehyde <=> Acetate. Acetaldehyde + NADP+ + H2O <=> Acetate + NADPH + H+ (R00711, EC 1.2.1.5). Catalysed by aldehyde dehydrogenase (NAD(P)+): ALDH3B2 (121471768), ALDH3B1 (121472236), ALDH3A1 (121499492).
Ethylene oxide <=> Ethylene glycol. Ethylene oxide + H2O <=> Ethylene glycol (R05842, EC 3.3.2.10). Catalysed by soluble epoxide hydrolase / lipid-phosphate phosphatase: EPHX2 (121496796).
Glycolate <=> Glyoxylate. Glycolate + NADP+ <=> Glyoxylate + NADPH + H+ (R00465, EC 1.1.1.79). Catalysed by glyoxylate/hydroxypyruvate reductase: GRHPR.
Glycolate <=> Glyoxylate. Glycolate + Oxygen <=> Glyoxylate + Hydrogen peroxide (R00475, EC 1.1.3.15). Catalysed by (S)-2-hydroxy-acid oxidase: HAO1 (121478328), HAO2 (121490671).
Succinate <=> Succinyl-CoA. ITP + Succinate + CoA <=> IDP + Orthophosphate + Succinyl-CoA (R00727, EC 6.2.1.4). Catalysed by succinyl-CoA synthetase alpha subunit: SUCLG1 (121491184); succinyl-CoA synthetase beta subunit: SUCLA2 (121477090), SUCLG2 (121496134).
Fumarate + Acetoacetate <=> 4-Fumarylacetoacetate. Acetoacetate + Fumarate <=> 4-Fumarylacetoacetate + H2O (R01364, EC 3.7.1.2). Catalysed by fumarylacetoacetase: FAH (121489667).
Pyruvate <=> Phosphoenolpyruvate. ATP + Pyruvate <=> ADP + Phosphoenolpyruvate (R00200, EC 2.7.1.40). Catalysed by pyruvate kinase: 121477875, PKM (121484558).
Pyruvate <=> Acetyl-CoA. Pyruvate + CoA + NAD+ <=> Acetyl-CoA + CO2 + NADH + H+ (R00209, EC 1.2.1.104). Catalysed by pyruvate dehydrogenase E1 component subunit alpha: PDHA1 (121482235); pyruvate dehydrogenase E1 component subunit beta: PDHB (121495009); dihydrolipoyl dehydrogenase: DLD (121471968); pyruvate dehydrogenase E2 component (dihydrolipoyllysine-residue acetyltransferase): DLAT (121499651).
Succinate semialdehyde <=> Succinate. Succinate semialdehyde + NAD+ + H2O <=> Succinate + NADH + H+ (R00713, EC 1.2.1.24). Catalysed by succinate-semialdehyde dehydrogenase: ALDH5A1 (121499733).
Oxaloacetate <=> Phosphoenolpyruvate. GTP + Oxaloacetate <=> GDP + Phosphoenolpyruvate + CO2 (R00431, EC 4.1.1.32). Catalysed by phosphoenolpyruvate carboxykinase (GTP): PCK1 (121478309), PCK2 (121493122).
